ROS detoxification in Citrobacter freundii ATCC 8090 = MTCC 1658
Subsystem of AGORA 1.03 Citrobacter freundii ATCC 8090 = MTCC 1658, a genome-scale metabolic model of Citrobacter freundii ATCC 8090 = MTCC 1658. It holds 3 reactions and 6 genes.

1. Superoxide Dismutase (SPODM), EC 1.15.1.1
   2 proton + 2 superoxide → Hydrogen peroxide + O2  (cytosol)
   Genes: ((g.23271.CDS.3505)) or ((g.23271.CDS.651)) or ((g.23271.CDS.316))

2. hydrogen peroxide reductase (thioredoxin) (THIORDXi), EC 1.11.1.15, 1.11.1.16
   Hydrogen peroxide + Reduced thioredoxin → 2 Water + Oxidized thioredoxin  (cytosol)
   Genes: g.23271.CDS.4434

3. Hydrogen-Peroxide:Hydrogen-Peroxide Oxidoreductase Ec:1.11.1.6 (r0010)
   2 Hydrogen peroxide → 2 Water + O2  (cytosol)
   Genes: ((g.23271.CDS.3305 or g.23271.CDS.3841)) or ((g.23271.CDS.3841 or g.23271.CDS.3305))